Murein Biosynthesis in an organism or community that the file does not name
Subsystem of SRR9219861.asm1 (Gibbons-Lab/2021_microbiome_course_data), a genome-scale metabolic model of an organism or community that the file does not name. It holds 16 reactions and 20 genes.
The model file names no subsystems; reactions are grouped by the subsystem or pathway that their identifiers have in BiGG, VMH, KEGG or MetaCyc, so a group may be only a fragment of its pathway.

reaction | equation | compartment | EC | gene rule | PMID
ACNPLYS: N-Acetylneuraminate pyruvate-lyase | N-Acetyl-D-mannosamine + H2O + Phosphoenolpyruvate ⇌ N-Acetylneuraminate + Phosphate | cytosol | 2.5.1.56 | k141_43_23 | -
MPTG: Murein polymerizing transglycosylase | 2 Undecaprenyl-diphospho-N-acetylmuramoyl-(N-acetylglucosamine)-L-ala-D-glu-meso-2,6-diaminopimeloyl-D-ala-D-ala [cytosol] → 2 H+ [cytosol] + Two linked disacharide pentapeptide murein units (uncrosslinked, middle of chain) [periplasm] + 2 Undecaprenyl diphosphate [cytosol] | several | - | k141_156_66 or k141_184_53 or k141_290_28 or k141_34_16 or (k141_156_66 and k141_241_76) or (k141_184_53 and k141_241_76) or (k141_241_76 and k141_34_16) or (k141_156_66 and k141_241_76 and k141_290_23) or (k141_184_53 and k141_241_76 and k141_290_23) or (k141_241_76 and k141_290_23 and k141_34_16) or (k141_241_76 and k141_290_23 and k141_73_15) | -
MCTP1App: Murein crosslinking transpeptidase 1A:(A2pm->D-ala) (periplasm) | Two linked disacharide pentapeptide murein units (uncrosslinked, middle of chain) → D-Alanine + Two disacharide linked murein units, pentapeptide crosslinked tetrapeptide (A2pm->D-ala) (middle of chain) | periplasm | - | k141_184_53 or k141_268_6 or k141_290_28 or k141_34_16 or (k141_184_53 and k141_268_6 and k141_290_28) or (k141_268_6 and k141_290_28 and k141_34_16) | -
MDDCP1pp: Murein D,D-carboxypeptidase (murein5px4p) (periplasm) | H2O + Two disacharide linked murein units, pentapeptide crosslinked tetrapeptide (A2pm->D-ala) (middle of chain) → D-Alanine + Two disacharide linked murein units, tetrapeptide corsslinked tetrapeptide (A2pm->D-ala) (middle of chain) | periplasm | 3.4.16.4 | k141_193_81 or k141_227_61 or k141_246_27 or k141_268_3 or k141_286_96 or k141_73_41 | -
MLDCP1App: Murein L,D-carboxypeptidase (murein5px4p) (periplasm) | H2O + Two disacharide linked murein units, pentapeptide crosslinked tetrapeptide (A2pm->D-ala) (middle of chain) → D-Alanyl-D-alanine + Two disacharide linked murein units, tripeptide crosslinked tetrapeptide (A2pm->D-ala) (middle of chain) | periplasm | 3.4.17.13 | k141_15_5 or k141_18_17 or k141_241_31 or k141_252_18 or k141_286_71 | -
MCTP1Bpp: Murein crosslinking transpeptidase 1B:(A2pm->A2pm) (periplasm) | Two linked disacharide pentapeptide murein units (uncrosslinked, middle of chain) → D-Alanyl-D-alanine + Two disacharide linked murein units, pentapeptide corsslinked tripeptide (A2pm->A2pm) (middle of chain) | periplasm | - | k141_184_53 or k141_18_17 or k141_252_18 or k141_268_6 or k141_34_16 | -
MLDCP3App: Murein L,D-carboxypeptidase (murein5px3p) (periplasm) | H2O + Two disacharide linked murein units, pentapeptide corsslinked tripeptide (A2pm->A2pm) (middle of chain) → D-Alanyl-D-alanine + Two disacharide linked murein units, tripeptide crosslinked tripeptide (A2pm->A2pm) (middle of chain) | periplasm | 3.4.17.13 | k141_15_5 or k141_18_17 or k141_241_31 or k141_252_18 or k141_286_71 | -
MDDCP3pp: Murein D,D-carboxypeptidase (murein5p5p) (periplasm) | H2O + Two linked disacharide pentapeptide murein units (uncrosslinked, middle of chain) → D-Alanine + Two linked disacharide pentapeptide and tetrapeptide murein units (uncrosslinked, middle of chain) | periplasm | 3.4.16.4 | k141_193_81 or k141_227_61 or k141_246_27 or k141_268_3 or k141_286_96 or k141_73_41 | -
MDDCP4pp: Murein D,D-carboxypeptidase (murein5p4p) (periplasm) | H2O + Two linked disacharide pentapeptide and tetrapeptide murein units (uncrosslinked, middle of chain) → D-Alanine + Two linked disacharide tetrapeptide murein units (uncrosslinked, middle of chain) | periplasm | 3.4.16.4 | k141_193_81 or k141_227_61 or k141_246_27 or k141_268_3 or k141_286_96 or k141_73_41 | -
MLDCP1Bpp: Murein L,D-carboxypeptidase (murein4p4p) (periplasm) | H2O + Two linked disacharide tetrapeptide murein units (uncrosslinked, middle of chain) → D-Alanine + Two linked disacharide tetrapeptide and tripeptide murein units (uncrosslinked, middle of chain) | periplasm | 3.4.17.13 | k141_15_5 or k141_18_17 or k141_241_31 or k141_252_18 or k141_286_71 | -
MLDCP2Bpp: Murein L,D-carboxypeptidase (murein4p3p) (periplasm) | H2O + Two linked disacharide tetrapeptide and tripeptide murein units (uncrosslinked, middle of chain) → D-Alanine + Two linked disacharide tripeptide murein units (uncrosslinked, middle of chain) | periplasm | 3.4.17.13 | k141_15_5 or k141_18_17 or k141_241_31 or k141_252_18 or k141_286_71 | -
MLDCP2App: Murein L,D-carboxypeptidase (murein5p5p) (periplasm) | H2O + Two linked disacharide pentapeptide murein units (uncrosslinked, middle of chain) → D-Alanyl-D-alanine + Two linked disacharide pentapeptide and tripeptide murein units (uncrosslinked, middle of chain) | periplasm | 3.4.17.13 | k141_15_5 or k141_18_17 or k141_241_31 or k141_252_18 or k141_286_71 | -
MDDCP5pp: Murein D,D-carboxypeptidase (murein5p3p) (periplasm) | H2O + Two linked disacharide pentapeptide and tripeptide murein units (uncrosslinked, middle of chain) → D-Alanine + Two linked disacharide tetrapeptide and tripeptide murein units (uncrosslinked, middle of chain) | periplasm | 3.4.16.4 | k141_193_81 or k141_227_61 or k141_246_27 or k141_268_3 or k141_286_96 or k141_73_41 | -
MPTG2: Murein polymerizing transglycosylase 2 (three linked units) | Two linked disacharide pentapeptide murein units (uncrosslinked, middle of chain) [periplasm] + Undecaprenyl-diphospho-N-acetylmuramoyl-(N-acetylglucosamine)-L-ala-D-glu-meso-2,6-diaminopimeloyl-D-ala-D-ala [cytosol] → H+ [cytosol] + Three linked disacharide pentapeptide murein units (uncrosslinked, middle of chain) [periplasm] + Undecaprenyl diphosphate [cytosol] | several | - | k141_156_66 or k141_184_53 or k141_34_16 or (k141_156_66 and k141_241_76) or (k141_184_53 and k141_241_76) or (k141_241_76 and k141_34_16) or (k141_156_66 and k141_241_76 and k141_290_23) or (k141_184_53 and k141_241_76 and k141_290_23) or (k141_241_76 and k141_290_23 and k141_34_16) or (k141_241_76 and k141_290_23 and k141_73_15) | -
MCTP2App: Murein crosslinking transpeptidase 1A:(A2pm->D-ala) (periplasm) | Three linked disacharide pentapeptide murein units (uncrosslinked, middle of chain) → 2 D-Alanine + Three disacharide linked murein units (pentapeptide crosslinked tetrapeptide (A2pm->D-ala) tetrapeptide corsslinked tetrapeptide (A2pm->D-ala)) (middle of chain) | periplasm | - | k141_184_53 or k141_268_6 or k141_290_28 or k141_34_16 or (k141_184_53 and k141_268_6 and k141_290_28) or (k141_268_6 and k141_290_28 and k141_34_16) | -
MDDCP2pp: Murein D,D-carboxypeptidase (murein5px4px4p) (periplasm) | H2O + Three disacharide linked murein units (pentapeptide crosslinked tetrapeptide (A2pm->D-ala) tetrapeptide corsslinked tetrapeptide (A2pm->D-ala)) (middle of chain) → D-Alanine + Three disacharide linked murein units (tetrapeptide crosslinked tetrapeptide (A2pm->D-ala) & tetrapeptide corsslinked tetrapeptide (A2pm->D-ala)) (middle of chain) | periplasm | 3.4.16.4 | k141_193_81 or k141_227_61 or k141_246_27 or k141_268_3 or k141_286_96 or k141_73_41 | -

Genes: k141_43_23, k141_184_53, k141_268_6, k141_290_28, k141_34_16, k141_18_17, k141_252_18, k141_193_81, k141_227_61, k141_246_27, k141_268_3, k141_286_96, k141_73_41, k141_15_5, k141_241_31, k141_286_71, k141_156_66, k141_241_76, k141_290_23, k141_73_15